One subsystem of iHsaEC21_clean (MSBIDynamics/HMPV-Host-VBOF), a genome-scale metabolic model of an organism or community that the file does not name: 5 reactions and 23 genes.
The model file names no subsystems; reactions are grouped by the subsystem or pathway that their identifiers have in BiGG, VMH, KEGG or MetaCyc, so a group may be only a fragment of its pathway.

1. RXN66-83, EC 2.4.1.17
   (S)-nicotine + UDP-D-glucuronate <=> nicotine-glucuronide + UDP  (CCO-CYTOSOL)
   Genes: UGT1A1 [G66_47652] or UGT1A6 [G66_47591] or UGT1A3 [G66_47559] or HS17724 or HS16233 or UGT1A5 [HS09519] or B3GAT2 [HS03557] or B3GAT1 [HS03272] or UGT2B11 [HS10271] or UGT1A4 [HS11970]

2. RXN66-146, EC 1.14.14.1
   (S)-nicotine + oxygen + a reduced [NADPH-hemoprotein reductase] <=> 2'-hydroxynicotine + an oxidized [NADPH-hemoprotein reductase] + H2O  (CCO-CYTOSOL)
   Genes: CYP2E1 [HS05414] or CYP2A6 [HS10343] or CYP4X1 [HS11946] or CYP2S1 [HS09588] or CYP2U1 [HS08023] or CYP2G1P [HS10336]

3. RXN66-61, EC 1.14.19.-
   (S)-nicotine + oxygen + a reduced [NADPH-hemoprotein reductase] <=> nicotine-Delta1'5'-iminium ion + an oxidized [NADPH-hemoprotein reductase] + 2 H2O  (CCO-CYTOSOL)
   Genes: CYP2A6 [HS10343] or CYP4X1 [HS11946] or CYP2S1 [HS09588] or CYP2U1 [HS08023] or CYP2G1P [HS10336]

4. RXN66-62, EC 1.2.3.-
   nicotine-Delta1'5'-iminium ion + oxygen + H2O <=> cotinine + hydrogen peroxide + H+  (CCO-CYTOSOL)
   Genes: AOX1 [HS06489]

5. RXN66-81, EC 1.14.13.8
   NADPH + (S)-nicotine + oxygen <=> nicotine-1'-N-oxide + H2O + NADP+  (CCO-CYTOSOL)
   Genes: FMO5 [HS05567] or FMO3 [HS00223] or FMO2 [HS01807] or FMO4 [HS01205] or FMO1 [HS00295] or FMO6 [HS04143]

Subsystem: nicotine degradation IV